One subsystem of iJN1462 (nk17111025-hub/ATCC23270-GEM), a genome-scale metabolic model of Pseudomonas putida KT2440: 7 reactions and 2 genes.
The model file names no subsystems; reactions are grouped by the subsystem or pathway that their identifiers have in BiGG, VMH, KEGG or MetaCyc, so a group may be only a fragment of its pathway.

- ATP + Coenzyme_A + Hexadecanoate n C160 -> AMP + Palmitoyl CoA n C160CoA + Diphosphate in the cytosol. C160 fatty acid activation (EC 6.2.1.3), encoded by fadD-I [PP_4549] or fadD-II [PP_4550].
- ATP + Coenzyme_A + Hexadecenoate n C161 -> AMP + Hexadecenoyl CoA n C161CoA + Diphosphate in the cytosol. fatty acid CoA ligase hexadecenoate, encoded by fadD-I [PP_4549] or fadD-II [PP_4550].
- ATP + Coenzyme_A + octadecanoate n C180 -> AMP + Diphosphate + Stearoyl CoA n C180CoA in the cytosol. C180 fatty acid activation (EC 6.2.1.3), encoded by fadD-I [PP_4549] or fadD-II [PP_4550].
- ATP + Coenzyme_A + vaccenic_acid -> AMP + Diphosphate + vaccenyl coenzyme A in the cytosol. fatty acid CoA ligase, encoded by fadD-I [PP_4549] or fadD-II [PP_4550].
- ATP + Coenzyme_A + octadecenoate n C181 -> AMP + Octadecenoyl CoA n C181CoA + Diphosphate in the cytosol. C181 fatty acid activation, encoded by fadD-I [PP_4549] or fadD-II [PP_4550].
- ATP + Coenzyme_A + linoleic acid all cis C182 n 6 -> AMP + linoleic coenzyme A + Diphosphate in the cytosol. fatty acid CoA ligase (EC 6.2.1.3), encoded by fadD-I [PP_4549] or fadD-II [PP_4550].
- ATP + Coenzyme_A + octanoate n C80 -> AMP + Octanoyl CoA n C80CoA + Diphosphate in the cytosol. fatty acid CoA ligase octanoate (EC 6.2.1.3), encoded by fadD-I [PP_4549] or fadD-II [PP_4550].

Subsystem: Fatty acid activation